Lactobacillus plantarum strain SRCM101060 (Tjmoutinho/Lactobacillus): Retinol metabolism
Organism: Lactiplantibacillus plantarum
4 reactions and 6 genes.
The model file names no subsystems; reactions are grouped by the subsystem or pathway that their identifiers have in BiGG, VMH, KEGG or MetaCyc, so a group may be only a fragment of its pathway.

reaction | equation | compartment | EC | gene rule | PMID
rxn01701_c: Palmitoyl-CoA:retinol O-acyltransferase | Palmitoyl-CoA + Retinol ⇌ CoA + Retinol palmitate | cytosol | 2.3.1.76 | 1590_._268_._peg_._907 | -
rxn06160_c: Acyl-CoA:retinol O-acyltransferase | Retinol + Acyl-CoA ⇌ CoA + H+ + Retinyl ester | cytosol | 2.3.1.76 | 1590_._268_._peg_._907 | -
rxn01530_c: Retinol:NAD+ oxidoreductase | NAD + Retinol ⇌ NADH + H+ + Retinal | cytosol | 1.1.1.1, 1.1.1.105 | 1590_._268_._peg_._1251 or 1590_._268_._peg_._20 or 1590_._268_._peg_._2959 or 1590_._268_._peg_._2963 or 1590_._268_._peg_._464 | -
rxn11892_c: Palmitoyl-CoA:retinol O-acyltransferase | Palmitoyl-CoA + 11-cis-Retinol ⇌ CoA + 11-cis-Retinyl palmitate | cytosol | 2.3.1.76 | 1590_._268_._peg_._907 | -